One subsystem of AGORA2 Lactobacillus paracasei UW1, a genome-scale metabolic model of Lactobacillus paracasei UW1, version 2.01: 7 reactions and 7 genes.
Reactions are grouped by the subsystem they have in other AGORA2 strains.

1. N-acetyl-g-glutamyl-phosphate reductase, EC 1.2.1.38
   2-acetamido-5-oxopentanoate + NADP+ + phosphate ⇌ N-acetyl-L-gamma-glutamyl phosphate(3-) + H+ + NADPH  (cytoplasm)

2. Arginase, EC 3.5.3.1
   L-arginine + H2O → Ornithine + Urea  (cytoplasm)

3. L Citrulline N5 carbamoyldihydrolase
   L-citrulline + H2O + 2 H+ ⇌ CO2 + Ammonium + Ornithine  (cytoplasm)
   Genes: WP_003597422.1

4. Glycine Amidinotransferase, Cytosolic, EC 2.1.4.1
   L-arginine + Glycine ⇌ guanidinoacetic acid + Ornithine  (cytoplasm)
   Genes: LCAUW1_RS00105 or WP_003600550.1

5. Ornithine Decarboxylase, EC 4.1.1.17
   H+ + Ornithine → CO2 + Putrescine  (cytoplasm)
   Genes: LCAUW1_RS05725 or WP_003598931.1 or WP_003597031.1 or LCAUW1_RS12625

6. Spermidine Synthase, EC 2.5.1.16
   S-Adenosylmethioninamine + Putrescine → 5-Methylthioadenosine + H+ + Spermidine  (cytoplasm)

7. L-Glutamate 5-Semialdehyde Dehydratase (Spontaneous)
   L-Glutamate 5-semialdehyde → 1-Pyrroline-5-carboxylate + H2O + H+  (cytoplasm)

Subsystem: Urea cycle